SRR9220478.asm1 (Gibbons-Lab/2021_microbiome_course_data): Glyoxylate and dicarboxylate metabolism
Organism: an organism or community that the file does not name
6 reactions and 5 genes.
The model file names no subsystems; reactions are grouped by the subsystem or pathway that their identifiers have in BiGG, VMH, KEGG or MetaCyc, so a group may be only a fragment of its pathway.

reaction | equation | compartment | EC | gene rule | PMID
DDPGA: 2-dehydro-3-deoxy-phosphogluconate aldolase | 4 Hydroxy 2 oxoglutarate <=> Glyoxylate + Pyruvate | cytosol | 4.1.3.16, 4.1.3.42 | - | -
GLXO1: Glyoxylate oxidase | Glyoxylate + H2O + NAD+ => 2 H+ + NADH + Oxalate | cytosol | - | k141_14_20 or k141_19_123 | -
GLXO3r: Glyoxylate dehydrogenase | Glyoxylate + H2O + O2 => Hydrogen peroxide + H+ + Oxalate | cytosol | 1.2.3.5 | k141_27_30 | -
SPT_syn: Serine-glyoxilate aminotransferase | Glyoxylate + L-Serine <=> Glycine + Hydroxypyruvate | cytosol | 2.6.1.45 | - | -
HBCHLR: (3R)-3-Hydroxybutanoyl-CoA hydro-lyase | (R)-3-Hydroxybutyryl-CoA <=> Crotonoyl-CoA + H2O | cytosol | 4.2.1.55 | k141_39_25 | -
TRSARyr: Tartronate semialdehyde reductase (NADP) | 2-Hydroxy-3-oxopropanoate + H+ + NADPH => (R)-Glycerate + NADP+ | cytosol | - | k141_43_11 | -

Genes: k141_14_20, k141_19_123, k141_27_30, k141_39_25, k141_43_11